# De Novo Triacylglycerol Biosynthesis TG(i-20:0/19:0/a-15:0) (SMP0040083, PW040987)

Organism: Homo sapiens
Category: Metabolic

## Summary
A triglyceride (TG, triacylglycerol, TAG, or triacylglyceride) is an ester derived from glycerol and three fatty acids. Triglycerides are the main constituents of body fat in humans and other animals, as well as vegetable fat. They are also present in the blood to enable the bidirectional transference of adipose fat and blood glucose from the liver, and are a major component of human skin oils. (Wikipedia) De novo biosynthesis of triglycerides is also known as the phosphatidic acid pathway, and it is mainly associated with the liver and adipose tissue. All membrane-localized enzymes are coloured dark green in the image. First, dihydroxyacetone phosphate (or glycerone phosphate) from glycolysis is used by the cytosolic enzyme glycerol-3-phosphate dehydrogenase [NAD(+)] to synthesize sn-glycerol 3-phosphate. Second, the mitochondrial outer membrane enzyme glycerol-3-phosphate acyltransferase esterifies an acyl-group to the sn-1 position of sn-glycerol 3-phosphate to form 1-acyl-sn-glycerol 3-phosphate (lysophosphatidic acid or LPA). The next three steps are localized to the endoplasmic reticulum membrane. The enzyme 1-acyl-sn-glycerol-3-phosphate acyltransferase converts LPA into phosphatidic acid (1,2-diacyl-sn-glycerol 3-phosphate) by esterifying an acyl-group to the sn-2 position of the glycerol backbone. Next, magnesium-dependent phosphatidate phosphatase catalyzes the conversion of phosphatidic acid into diacylglycerol. Last, the enzyme diacylglycerol O-acyltransferase synthesizes triacylglycerol from diacylglycerol and a fatty acyl-CoA.

## Reactions and transport
1. NADH + Dihydroxyacetone phosphate + Hydrogen Ion => NAD + Glycerol 3-phosphate; enzyme: Glycerol-3-phosphate dehydrogenase [NAD(+)], cytoplasmic (GPD1)
2. Isoeicosanoyl-CoA + Glycerol 3-phosphate => Coenzyme A + LPA(i-20:0/0:0); enzyme: Glycerol-3-phosphate acyltransferase 1, mitochondrial (GPAM)
3. LPA(i-20:0/0:0) + Nonadecanoyl-CoA => Coenzyme A + PA(i-20:0/19:0); enzyme: 1-acyl-sn-glycerol-3-phosphate acyltransferase alpha (AGPAT1)
4. PA(i-20:0/19:0) + Water => DG(i-20:0/19:0/0:0) + Phosphate; enzyme: Phosphatidate phosphatase LPIN1 (LPIN1)
5. Anteisopentadecanoyl-CoA + DG(i-20:0/19:0/0:0) => Coenzyme A + TG(i-20:0/19:0/a-15:0); enzyme: Diacylglycerol O-acyltransferase 1 (DGAT1)

## Linked pathways
Glycolysis via Dihydroxyacetone phosphate

## Proteins
Glycerol-3-phosphate acyltransferase 1, mitochondrial (GPAM, Q9HCL2); Glycerol-3-phosphate dehydrogenase [NAD(+)], cytoplasmic (GPD1, P21695); 1-acyl-sn-glycerol-3-phosphate acyltransferase alpha (AGPAT1, Q99943); Diacylglycerol O-acyltransferase 1 (DGAT1, O75907); Phosphatidate phosphatase LPIN1 (LPIN1, Q14693)

## Metabolites
Anteisopentadecanoyl-CoA; Coenzyme A; DG(i-20:0/19:0/0:0); Dihydroxyacetone phosphate; Glycerol 3-phosphate; Hydrogen Ion; Isoeicosanoyl-CoA; LPA(i-20:0/0:0); NAD; NADH; Nonadecanoyl-CoA; PA(i-20:0/19:0); Phosphate; TG(i-20:0/19:0/a-15:0); Water

## References
PMID 18238778, PMID 21873652, PMID 16214399, PMID 8944226, PMID 24549054, PMID 7772607, PMID 14702039, PMID 17974005